output (mishakula-group/BioEMMA_article): L-arginine degradation VI (arginase 2 pathway)
Organism: an organism or community that the file does not name
6 reactions and 2 genes.

reaction | equation | compartment | EC | gene rule | PMID
trans-4-Hydroxy-L-proline:NAD+ 5-oxidoreductase | NAD + trans-4-Hydroxy-L-proline → 2 H+ + NADH + 3-Hydroxy-L-1-pyrroline-5-carboxylate | cytosol | 1.5.1.2 | BJKHBEAE_02453 | -
trans-4-Hydroxy-L-proline:NADP+ 5-oxidoreductase | NADP + trans-4-Hydroxy-L-proline → 2 H+ + NADPH + 3-Hydroxy-L-1-pyrroline-5-carboxylate | cytosol | 1.5.1.2 | BJKHBEAE_02453 | -
L-glutamate 5-semialdehyde dehydratase (spontaneous) | L-Glutamate5-semialdehyde → H2O + H+ + 1-Pyrroline-5-carboxylate | cytosol | - | - | -
L-Proline:NAD+ 5-oxidoreductase | 2 H+ + NADH + 1-Pyrroline-5-carboxylate → NAD + L-Proline | cytosol | 1.5.1.2 | BJKHBEAE_02453 | -
proline oxidase | L-Proline + Ubiquinone-8 → H+ + 1-Pyrroline-5-carboxylate + Ubiquinol-8 | cytosol | 1.5.5.2 | BJKHBEAE_02453 or BJKHBEAE_03611 | -
L-Proline:NADP+ 5-oxidoreductase | 2 H+ + NADPH + 1-Pyrroline-5-carboxylate → NADP + L-Proline | cytosol | 1.5.1.2 | BJKHBEAE_02453 | -